Biosynthesis of nucleotide sugars - Clostridium tetani 12124569
KEGG pathway ctet01250
Organism: Clostridium tetani 12124569 (Prokaryotes > Bacteria > Clostridia > Clostridium)
Derived from the reference map by orthology, which does not show that the pathway is active here.
Class: Pathway map

UDP-MurNAc biosynthesis, Fru-6P => UDP-MurNAc (module M00995, complete in this genome)
Step 1: D-Fructose 6-phosphate => D-Glucosamine 6-phosphate. L-Glutamine + D-Fructose 6-phosphate <=> L-Glutamate + D-Glucosamine 6-phosphate (R00768, EC 2.6.1.16). Catalysed by glutamine---fructose-6-phosphate transaminase (isomerizing): BN906_02791.
Step 2: D-Glucosamine 6-phosphate => alpha-D-Glucosamine 1-phosphate. alpha-D-Glucosamine 1-phosphate <=> D-Glucosamine 6-phosphate (R02060, EC 5.4.2.10). Catalysed by phosphoglucosamine mutase: glmM (BN906_02793).
Step 3: alpha-D-Glucosamine 1-phosphate => N-Acetyl-alpha-D-glucosamine 1-phosphate. Acetyl-CoA + alpha-D-Glucosamine 1-phosphate <=> CoA + N-Acetyl-alpha-D-glucosamine 1-phosphate (R05332, EC 2.3.1.157). Catalysed by bifunctional UDP-N-acetylglucosamine pyrophosphorylase / glucosamine-1-phosphate N-acetyltransferase: glmU (BN906_00170).
Step 4: N-Acetyl-alpha-D-glucosamine 1-phosphate => UDP-N-acetyl-alpha-D-glucosamine. UTP + N-Acetyl-alpha-D-glucosamine 1-phosphate <=> Diphosphate + UDP-N-acetyl-alpha-D-glucosamine (R00416, EC 2.7.7.23). Catalysed by bifunctional UDP-N-acetylglucosamine pyrophosphorylase / glucosamine-1-phosphate N-acetyltransferase: glmU.
Step 5: UDP-N-acetyl-alpha-D-glucosamine => UDP-N-acetyl-3-(1-carboxyvinyl)-D-glucosamine. Phosphoenolpyruvate + UDP-N-acetyl-alpha-D-glucosamine <=> UDP-N-acetyl-3-(1-carboxyvinyl)-D-glucosamine + Orthophosphate (R00660, EC 2.5.1.7). Catalysed by UDP-N-acetylglucosamine 1-carboxyvinyltransferase: BN906_00152, BN906_00327.
Step 6: UDP-N-acetyl-3-(1-carboxyvinyl)-D-glucosamine => UDP-N-acetylmuramate. UDP-N-acetylmuramate + NAD+ <=> UDP-N-acetyl-3-(1-carboxyvinyl)-D-glucosamine + NADH + H+ (R03191, EC 1.3.1.98). Catalysed by UDP-N-acetylmuramate dehydrogenase: murB (BN906_02739). Alternatively: UDP-N-acetylmuramate + NADP+ <=> UDP-N-acetyl-3-(1-carboxyvinyl)-D-glucosamine + NADPH + H+ (R03192, EC 1.3.1.98). Catalysed by UDP-N-acetylmuramate dehydrogenase: murB.

UDP-Glc biosynthesis, Glc => UDP-Glc (module M00549, complete in this genome)
Step 1: alpha-D-Glucose => alpha-D-Glucose 6-phosphate. ATP + alpha-D-Glucose <=> ADP + alpha-D-Glucose 6-phosphate (R01786, EC 2.7.1.2). Catalysed by glucokinase: BN906_00231.
Step 2: alpha-D-Glucose 6-phosphate => D-Glucose 1-phosphate. D-Glucose 1-phosphate <=> alpha-D-Glucose 6-phosphate (R00959, EC 5.4.2.2). Catalysed by phosphoglucomutase: BN906_00818; phosphomannomutase / phosphoglucomutase: BN906_00486.
Step 3: D-Glucose 1-phosphate => UDP-glucose. UTP + D-Glucose 1-phosphate <=> Diphosphate + UDP-glucose (R00289, EC 2.7.7.9). Catalysed by UTP--glucose-1-phosphate uridylyltransferase: BN906_02469.

GDP-Man biosynthesis, Fru-6P => GDP-Man (module M01000, complete in this genome)
Step 1: D-Fructose 6-phosphate <=> D-Mannose 6-phosphate. D-Mannose 6-phosphate <=> D-Fructose 6-phosphate (R00772, EC 5.3.1.8). Catalysed by mannose-6-phosphate isomerase: BN906_00362.
Step 2: D-Mannose 6-phosphate <=> D-Mannose 1-phosphate (R01818, EC 5.4.2.8). Catalysed by phosphomannomutase / phosphoglucomutase: BN906_00486.
Step 3: D-Mannose 1-phosphate => GDP-mannose. GTP + D-Mannose 1-phosphate <=> Diphosphate + GDP-mannose (R00885, EC 2.7.7.13). Catalysed by mannose-1-phosphate guanylyltransferase: BN906_00273.

UDP-Gal biosynthesis, Gal => UDP-Gal (module M00554, complete in this genome)
Step 1: alpha-D-Galactose => alpha-D-Galactose 1-phosphate. ATP + alpha-D-Galactose <=> ADP + alpha-D-Galactose 1-phosphate (R01092, EC 2.7.1.6). Catalysed by galactokinase: BN906_00908.
Step 2: alpha-D-Galactose 1-phosphate => UDP-alpha-D-galactose. UDP-glucose + alpha-D-Galactose 1-phosphate <=> D-Glucose 1-phosphate + UDP-alpha-D-galactose (R00955, EC 2.7.7.12). Catalysed by UDPglucose--hexose-1-phosphate uridylyltransferase: BN906_00907.

Further reactions
UDP-N-acetyl-alpha-D-glucosamine => UDP-2-acetamido-2,6-dideoxy-beta-L-arabino-hexos-4-ulose. UDP-N-acetyl-alpha-D-glucosamine <=> UDP-2-acetamido-2,6-dideoxy-beta-L-arabino-hexos-4-ulose + H2O (R09697, EC 4.2.1.115). Catalysed by UDP-N-acetylglucosamine 4,6-dehydratase: BN906_01855.
2,4-Bis(acetamido)-2,4,6-trideoxy-beta-L-altropyranose => Pseudaminic acid. 2,4-Bis(acetamido)-2,4,6-trideoxy-beta-L-altropyranose + Phosphoenolpyruvate + H2O <=> Pseudaminic acid + Orthophosphate (R09841, EC 2.5.1.97). Catalysed by pseudaminic acid synthase: BN906_01852.
UDP-N-acetyl-alpha-D-glucosamine => UDP-N-acetyl-2-amino-2-deoxy-D-glucuronate. UDP-N-acetyl-alpha-D-glucosamine + 2 NAD+ + H2O <=> UDP-N-acetyl-2-amino-2-deoxy-D-glucuronate + 2 NADH + 2 H+ (R00421, EC 1.1.1.136). Catalysed by UDP-N-acetyl-D-glucosamine dehydrogenase: BN906_02466.
UDP-N-acetyl-2-amino-2-deoxy-D-glucuronate => UDP-2-acetamido-2-deoxy-alpha-D-ribo-hex-3-uluronate. UDP-N-acetyl-2-amino-2-deoxy-D-glucuronate + NAD+ <=> UDP-2-acetamido-2-deoxy-alpha-D-ribo-hex-3-uluronate + NADH + H+ (R10140, EC 1.1.1.335). Catalysed by UDP-N-acetyl-2-amino-2-deoxyglucuronate dehydrogenase: BN906_02465.
D-Ribulose 5-phosphate => D-Arabinose 5-phosphate. D-Arabinose 5-phosphate <=> D-Ribulose 5-phosphate (R01530, EC 5.3.1.13). Catalysed by arabinose-5-phosphate isomerase: kpsF (BN906_00957).
UDP-N-acetyl-alpha-D-glucosamine <=> UDP-N-acetyl-D-mannosamine (R00420, EC 5.1.3.14). Catalysed by UDP-N-acetylglucosamine 2-epimerase (non-hydrolysing): BN906_00324.
UDP-glucose <=> UDP-alpha-D-galactose (R00291, EC 5.1.3.2). Catalysed by UDP-glucose 4-epimerase: galE (BN906_00910).
alpha-D-Glucose 6-phosphate <=> D-Fructose 6-phosphate (R13199, EC 5.3.1.9). Catalysed by glucose-6-phosphate isomerase: pgi (BN906_02627).

Modules complete in this genome
UDP-Glc biosynthesis, Glc => UDP-Glc (M00549)
UDP-Gal biosynthesis, Gal => UDP-Gal (M00554)
UDP-GlcNAc biosynthesis, prokaryotes, Fru-6P => UDP-GlcNAc (M00909)
UDP-MurNAc biosynthesis, Fru-6P => UDP-MurNAc (M00995)
GDP-Man biosynthesis, Fru-6P => GDP-Man (M01000)
